One subsystem of 2702.181 (emmamglass/Gardnerella_Pangenome), a genome-scale metabolic model of Gardnerella vaginalis: 5 reactions and 7 genes.
The model file names no subsystems; reactions are grouped by the subsystem or pathway that their identifiers have in BiGG, VMH, KEGG or MetaCyc, so a group may be only a fragment of its pathway.
Gene identifiers with a prefix, such as arh:AHiyo8_44430, appear to be sequence matches in KEGG and can belong to other species.

1. Galactan Galactohydrolase, EC 3.2.1.145, 3.2.1.23
   H2O => beta D-Galactose  (cytosol)
   Genes: arh:AHiyo8_44430 or soi:I872_08150

2. Lactose galactohydrolase, EC 3.2.1.108
   beta-Lactose + H2O <=> beta D-Galactose + ALPHA-D-GLUCOSE  (cytosol)
   Genes: soi:I872_08150

3. Sucrose Alpha-Glucohydrolase, EC 3.2.1.10, 3.2.1.20, 3.2.1.26
   Sucrose + H2O <=> D-Fructose + ALPHA-D-GLUCOSE  (cytosol)
   Genes: gva:HMPREF0424_1332 or riv:Riv7116_2068

4. 4-epimerase, EC 5.1.3.2
   UDP-glucose <=> UDP-galactose  (cytosol)
   Genes: gva:HMPREF0424_1119

5. UDP-D-galactopyranose furanomutase, EC 5.4.99.9
   UDP-galactose <=> UDP-D-galacto-1,4-furanose  (cytosol)
   Genes: gva:HMPREF0424_1179 or lacy:A4V08_23345

Subsystem: Galactose metabolism